Transport in an organism or community that the file does not name (part 46 of 103)
Subsystem of modelKMX_Insulin (edkerk/pcSecYeastSpecies), a genome-scale metabolic model of an organism or community that the file does not name. It holds 21468 reactions and 269 genes.
The model file names no subsystems; reactions are grouped by the subsystem or pathway that their identifiers have in BiGG, VMH, KEGG or MetaCyc, so a group may be only a fragment of its pathway.

reaction | equation | compartment | EC | gene rule | PMID
r_1263_4_complex_formation | KLMA_10653_folding [cell envelope] → r 1263 4 complex [cytoplasm] | several | - | - | -
r_1264_5_complex_formation | KLMA_10653_folding [cell envelope] → r 1264 5 complex [cytoplasm] | several | - | - | -
r_1265_4_complex_formation | KLMA_10653_folding [cell envelope] → r 1265 4 complex [cytoplasm] | several | - | - | -
r_1266_5_complex_formation | KLMA_10653_folding [cell envelope] → r 1266 5 complex [cytoplasm] | several | - | - | -
r_1267_4_complex_formation | KLMA_10653_folding [cell envelope] → r 1267 4 complex [cytoplasm] | several | - | - | -
r_1268_5_complex_formation | KLMA_10653_folding [cell envelope] → r 1268 5 complex [cytoplasm] | several | - | - | -
r_1269_4_complex_formation | KLMA_10653_folding [cell envelope] → r 1269 4 complex [cytoplasm] | several | - | - | -
r_1270_5_complex_formation | KLMA_10653_folding [cell envelope] → r 1270 5 complex [cytoplasm] | several | - | - | -
r_1271_4_complex_formation | KLMA_10653_folding [cell envelope] → r 1271 4 complex [cytoplasm] | several | - | - | -
r_1272_5_complex_formation | KLMA_10653_folding [cell envelope] → r 1272 5 complex [cytoplasm] | several | - | - | -
r_1273_4_complex_formation | KLMA_10653_folding [cell envelope] → r 1273 4 complex [cytoplasm] | several | - | - | -
r_1274_5_complex_formation | KLMA_10653_folding [cell envelope] → r 1274 5 complex [cytoplasm] | several | - | - | -
r_1275_4_complex_formation | KLMA_10653_folding [cell envelope] → r 1275 4 complex [cytoplasm] | several | - | - | -
r_1282_5_complex_formation | KLMA_10653_folding [cell envelope] → r 1282 5 complex [cytoplasm] | several | - | - | -
r_1283_4_complex_formation | KLMA_10653_folding [cell envelope] → r 1283 4 complex [cytoplasm] | several | - | - | -
r_1284_5_complex_formation | KLMA_10653_folding [cell envelope] → r 1284 5 complex [cytoplasm] | several | - | - | -
r_1285_4_complex_formation | KLMA_10653_folding [cell envelope] → r 1285 4 complex [cytoplasm] | several | - | - | -
r_1293_4_complex_formation | KLMA_10653_folding [cell envelope] → r 1293 4 complex [cytoplasm] | several | - | - | -
r_1294_5_complex_formation | KLMA_10653_folding [cell envelope] → r 1294 5 complex [cytoplasm] | several | - | - | -
r_1295_4_complex_formation | KLMA_10653_folding [cell envelope] → r 1295 4 complex [cytoplasm] | several | - | - | -
r_1297_7_complex_formation | KLMA_10653_folding [cell envelope] → r 1297 7 complex [cytoplasm] | several | - | - | -
KLMA_10654_Post_translation_PSTA_sec_BIP_NEFS_complex | 16 ATP [cytoplasm] + 16 H2O [cytoplasm] + KLMA 10654 translocate 3 [cytoplasm] → 16 H+ [cytoplasm] + 16 ADP [cytoplasm] + 16 phosphate [cytoplasm] + KLMA_10654 [endoplasmic reticulum] | several | - | - | -
KLMA_10654_Survaliancecplx formation of misfoled protein_Yos9p_Hrd1p_Hrd3p | 8 Ubiquitin for Transfer [cytoplasm] + KLMA_10654_misf_G5 [endoplasmic reticulum] → 8 Ubiquitin [cytoplasm] + KLMA 10654 misf G6 [cytoplasm] | several | - | - | -
KLMA 10654 mature LDSV Arf1p Sec3p Sec5p Sec6p Sec8p Sec10p Sec15p Exo70p Exo84p Sec4p Chc1p Clc1p | H2O [cytoplasm] + GTP [cytoplasm] + KLMA 10654 mature[Golgi] [Golgi] → H+ [cytoplasm] + phosphate [cytoplasm] + GDP [cytoplasm] + KLMA_10654_folding [cell envelope] | several | - | - | -
r_1394_5_fwd_complex_formation | KLMA_10654_folding [cell envelope] → r 1394 5 fwd complex [cytoplasm] | several | - | - | -
r_1394_5_rvs_complex_formation | KLMA_10654_folding [cell envelope] → r 1394 5 rvs complex [cytoplasm] | several | - | - | -
r_1396_2_complex_formation | KLMA_10654_folding [cell envelope] → r 1396 2 complex [cytoplasm] | several | - | - | -
r_1404_2_complex_formation | KLMA_10654_folding [cell envelope] → r 1404 2 complex [cytoplasm] | several | - | - | -
KLMA_10655_Post_translation_PSTA_sec_BIP_NEFS_complex | 39 ATP [cytoplasm] + 39 H2O [cytoplasm] + KLMA 10655 translocate 3 [cytoplasm] → 39 H+ [cytoplasm] + 39 ADP [cytoplasm] + 39 phosphate [cytoplasm] + KLMA_10655 [endoplasmic reticulum] | several | - | - | -
KLMA_10655_Survaliancecplx formation of misfoled protein_Yos9p_Hrd1p_Hrd3p | 8 Ubiquitin for Transfer [cytoplasm] + KLMA_10655_misf_G5 [endoplasmic reticulum] → 8 Ubiquitin [cytoplasm] + KLMA 10655 misf G6 [cytoplasm] | several | - | - | -
KLMA 10655 mature LDSV Arf1p Sec3p Sec5p Sec6p Sec8p Sec10p Sec15p Exo70p Exo84p Sec4p Chc1p Clc1p | H2O [cytoplasm] + GTP [cytoplasm] + KLMA 10655 mature[Golgi] [Golgi] → H+ [cytoplasm] + phosphate [cytoplasm] + GDP [cytoplasm] + KLMA_10655_folding [cell envelope] | several | - | - | -
r_1220_2_complex_formation | KLMA_10655_folding [cell envelope] → r 1220 2 complex [cytoplasm] | several | - | - | -
r_1221_1_complex_formation | KLMA_10655_folding [cell envelope] → r 1221 1 complex [cytoplasm] | several | - | - | -
r_1224_1_complex_formation | KLMA_10655_folding [cell envelope] → r 1224 1 complex [cytoplasm] | several | - | - | -
r_1226_1_complex_formation | KLMA_10655_folding [cell envelope] → r 1226 1 complex [cytoplasm] | several | - | - | -
r_1233_1_complex_formation | KLMA_10655_folding [cell envelope] → r 1233 1 complex [cytoplasm] | several | - | - | -
r_1235_1_complex_formation | KLMA_10655_folding [cell envelope] → r 1235 1 complex [cytoplasm] | several | - | - | -
r_1237_1_complex_formation | KLMA_10655_folding [cell envelope] → r 1237 1 complex [cytoplasm] | several | - | - | -
r_1238_2_complex_formation | KLMA_10655_folding [cell envelope] → r 1238 2 complex [cytoplasm] | several | - | - | -
r_1239_1_complex_formation | KLMA_10655_folding [cell envelope] → r 1239 1 complex [cytoplasm] | several | - | - | -
r_1243_2_complex_formation | KLMA_10655_folding [cell envelope] → r 1243 2 complex [cytoplasm] | several | - | - | -
r_1244_2_complex_formation | KLMA_10655_folding [cell envelope] → r 1244 2 complex [cytoplasm] | several | - | - | -
r_1245_1_complex_formation | KLMA_10655_folding [cell envelope] → r 1245 1 complex [cytoplasm] | several | - | - | -
r_1246_2_complex_formation | KLMA_10655_folding [cell envelope] → r 1246 2 complex [cytoplasm] | several | - | - | -
r_1247_1_complex_formation | KLMA_10655_folding [cell envelope] → r 1247 1 complex [cytoplasm] | several | - | - | -
r_1248_2_complex_formation | KLMA_10655_folding [cell envelope] → r 1248 2 complex [cytoplasm] | several | - | - | -
r_1249_1_complex_formation | KLMA_10655_folding [cell envelope] → r 1249 1 complex [cytoplasm] | several | - | - | -
r_1250_2_complex_formation | KLMA_10655_folding [cell envelope] → r 1250 2 complex [cytoplasm] | several | - | - | -
r_1251_1_complex_formation | KLMA_10655_folding [cell envelope] → r 1251 1 complex [cytoplasm] | several | - | - | -
r_1252_2_complex_formation | KLMA_10655_folding [cell envelope] → r 1252 2 complex [cytoplasm] | several | - | - | -
r_1253_1_complex_formation | KLMA_10655_folding [cell envelope] → r 1253 1 complex [cytoplasm] | several | - | - | -
r_1254_2_complex_formation | KLMA_10655_folding [cell envelope] → r 1254 2 complex [cytoplasm] | several | - | - | -
r_1255_1_complex_formation | KLMA_10655_folding [cell envelope] → r 1255 1 complex [cytoplasm] | several | - | - | -
r_1256_3_complex_formation | KLMA_10655_folding [cell envelope] → r 1256 3 complex [cytoplasm] | several | - | - | -
r_1257_1_complex_formation | KLMA_10655_folding [cell envelope] → r 1257 1 complex [cytoplasm] | several | - | - | -
r_1258_2_complex_formation | KLMA_10655_folding [cell envelope] → r 1258 2 complex [cytoplasm] | several | - | - | -
r_1259_1_complex_formation | KLMA_10655_folding [cell envelope] → r 1259 1 complex [cytoplasm] | several | - | - | -
r_1260_2_complex_formation | KLMA_10655_folding [cell envelope] → r 1260 2 complex [cytoplasm] | several | - | - | -
r_1261_1_complex_formation | KLMA_10655_folding [cell envelope] → r 1261 1 complex [cytoplasm] | several | - | - | -
r_1262_2_complex_formation | KLMA_10655_folding [cell envelope] → r 1262 2 complex [cytoplasm] | several | - | - | -
r_1263_1_complex_formation | KLMA_10655_folding [cell envelope] → r 1263 1 complex [cytoplasm] | several | - | - | -
r_1264_2_complex_formation | KLMA_10655_folding [cell envelope] → r 1264 2 complex [cytoplasm] | several | - | - | -
r_1265_1_complex_formation | KLMA_10655_folding [cell envelope] → r 1265 1 complex [cytoplasm] | several | - | - | -
r_1266_2_complex_formation | KLMA_10655_folding [cell envelope] → r 1266 2 complex [cytoplasm] | several | - | - | -
r_1267_1_complex_formation | KLMA_10655_folding [cell envelope] → r 1267 1 complex [cytoplasm] | several | - | - | -
r_1268_2_complex_formation | KLMA_10655_folding [cell envelope] → r 1268 2 complex [cytoplasm] | several | - | - | -
r_1269_1_complex_formation | KLMA_10655_folding [cell envelope] → r 1269 1 complex [cytoplasm] | several | - | - | -
r_1270_2_complex_formation | KLMA_10655_folding [cell envelope] → r 1270 2 complex [cytoplasm] | several | - | - | -
r_1271_1_complex_formation | KLMA_10655_folding [cell envelope] → r 1271 1 complex [cytoplasm] | several | - | - | -
r_1272_2_complex_formation | KLMA_10655_folding [cell envelope] → r 1272 2 complex [cytoplasm] | several | - | - | -
r_1273_1_complex_formation | KLMA_10655_folding [cell envelope] → r 1273 1 complex [cytoplasm] | several | - | - | -
r_1274_2_complex_formation | KLMA_10655_folding [cell envelope] → r 1274 2 complex [cytoplasm] | several | - | - | -
r_1275_1_complex_formation | KLMA_10655_folding [cell envelope] → r 1275 1 complex [cytoplasm] | several | - | - | -
r_1282_2_complex_formation | KLMA_10655_folding [cell envelope] → r 1282 2 complex [cytoplasm] | several | - | - | -
r_1283_1_complex_formation | KLMA_10655_folding [cell envelope] → r 1283 1 complex [cytoplasm] | several | - | - | -
r_1284_2_complex_formation | KLMA_10655_folding [cell envelope] → r 1284 2 complex [cytoplasm] | several | - | - | -
r_1285_1_complex_formation | KLMA_10655_folding [cell envelope] → r 1285 1 complex [cytoplasm] | several | - | - | -
r_1293_1_complex_formation | KLMA_10655_folding [cell envelope] → r 1293 1 complex [cytoplasm] | several | - | - | -
r_1294_2_complex_formation | KLMA_10655_folding [cell envelope] → r 1294 2 complex [cytoplasm] | several | - | - | -
r_1295_1_complex_formation | KLMA_10655_folding [cell envelope] → r 1295 1 complex [cytoplasm] | several | - | - | -
r_1297_2_complex_formation | KLMA_10655_folding [cell envelope] → r 1297 2 complex [cytoplasm] | several | - | - | -
KLMA_10656 Signal peptidase | H2O [cytoplasm] + KLMA 10656 translocate 3 [cytoplasm] → KLMA_10656 [endoplasmic reticulum] + KLMA_10656_sp [endoplasmic reticulum] | several | - | - | -
KLMA_10656_export sp to cytosol | KLMA_10656_sp [endoplasmic reticulum] → KLMA 10656 sp [cytoplasm] | several | - | - | -
KLMA_10656_M9_Survaliancecplx formation of misfoled protein_Yos9p_Hrd1p_Hrd3p | 8 Ubiquitin for Transfer [cytoplasm] + KLMA_10656_M9_misf_G5 [endoplasmic reticulum] → 8 Ubiquitin [cytoplasm] + KLMA 10656 M9 misf G6 [cytoplasm] | several | - | - | -
KLMA 10656 M9 ERAD sec Dsk2p Rad23p Png1p Uba1p complex | KLMA 10656 M9 misf G6 [cytoplasm] → 18 N-acetyl-alpha-D-glucosamine 1-phosphate [cytoplasm] + 63 D-mannose [endoplasmic reticulum] + KLMA 10656 misfolding [cytoplasm] | several | - | - | -
KLMA 10656 M8 GNG G4 mature LDSV Arf1p Sec3p Sec5p Sec6p Sec8p Sec10p Sec15p Exo70p Exo84p Sec4p Chc1p Clc1p | H2O [cytoplasm] + GTP [cytoplasm] + KLMA 10656 M8 GNG G4 mature[Golgi] [Golgi] → H+ [cytoplasm] + phosphate [cytoplasm] + GDP [cytoplasm] + KLMA_10656_folding [cell envelope] | several | - | - | -
r_0121_3_complex_formation | KLMA_10656_folding [cell envelope] → r 0121 3 complex [cytoplasm] | several | - | - | -
KLMA_10658 Signal peptidase | H2O [cytoplasm] + KLMA 10658 translocate 3 [cytoplasm] → KLMA_10658 [endoplasmic reticulum] + KLMA_10658_sp [endoplasmic reticulum] | several | - | - | -
KLMA_10658_OG_EROG_Pmt2p_Pmt5p_Pmt1p_Pmt6p_Pmt4p_Pmt3p_complex ER O-glycosylation | 2 dolichyl D-mannosyl phosphate [endoplasmic reticulum] + KLMA_10658 [endoplasmic reticulum] → 2 dolichyl phosphate[endoplasmic reticulum] + KLMA_10658_OG_M1 [endoplasmic reticulum] | several | - | - | -
KLMA_10658_export sp to cytosol | KLMA_10658_sp [endoplasmic reticulum] → KLMA 10658 sp [cytoplasm] | several | - | - | -
KLMA_10658_OG_M1_M9_Survaliancecplx formation of misfoled protein_Yos9p_Hrd1p_Hrd3p | 8 Ubiquitin for Transfer [cytoplasm] + KLMA_10658_OG_M1_M9_misf_G5 [endoplasmic reticulum] → 8 Ubiquitin [cytoplasm] + KLMA 10658 OG M1 M9 misf G6 [cytoplasm] | several | - | - | -
KLMA 10658 OG M1 M9 ERAD sec Dsk2p Rad23p Png1p Uba1p complex | KLMA 10658 OG M1 M9 misf G6 [cytoplasm] → 2 N-acetyl-alpha-D-glucosamine 1-phosphate [cytoplasm] + 9 D-mannose [endoplasmic reticulum] + KLMA 10658 misfolding [cytoplasm] | several | - | - | -
KLMA 10658 OG M1 M8 GNG G4 GOG G2 mature LDSV Arf1p Sec3p Sec5p Sec6p Sec8p Sec10p Sec15p Exo70p Exo84p Sec4p Chc1p Clc1p | H2O [cytoplasm] + GTP [cytoplasm] + KLMA 10658 OG M1 M8 GNG G4 GOG G2 mature[Golgi] [Golgi] → H+ [cytoplasm] + phosphate [cytoplasm] + GDP [cytoplasm] + KLMA_10658_folding [cell envelope] | several | - | - | -
r_0121_2_complex_formation | KLMA_10658_folding [cell envelope] → r 0121 2 complex [cytoplasm] | several | - | - | -
KLMA_10678_Post_translation_PSTA_sec_BIP_NEFS_complex | 34 ATP [cytoplasm] + 34 H2O [cytoplasm] + KLMA 10678 translocate 3 [cytoplasm] → 34 H+ [cytoplasm] + 34 ADP [cytoplasm] + 34 phosphate [cytoplasm] + KLMA_10678 [endoplasmic reticulum] | several | - | - | -
KLMA_10678_Survaliancecplx formation of misfoled protein_Yos9p_Hrd1p_Hrd3p | 8 Ubiquitin for Transfer [cytoplasm] + KLMA_10678_misf_G5 [endoplasmic reticulum] → 8 Ubiquitin [cytoplasm] + KLMA 10678 misf G6 [cytoplasm] | several | - | - | -
KLMA 10678 mature LDSV Arf1p Sec3p Sec5p Sec6p Sec8p Sec10p Sec15p Exo70p Exo84p Sec4p Chc1p Clc1p | H2O [cytoplasm] + GTP [cytoplasm] + KLMA 10678 mature[Golgi] [Golgi] → H+ [cytoplasm] + phosphate [cytoplasm] + GDP [cytoplasm] + KLMA_10678_folding [cell envelope] | several | - | - | -
r_1243_1_complex_formation | KLMA_10678_folding [cell envelope] → r 1243 1 complex [cytoplasm] | several | - | - | -
r_1256_2_complex_formation | KLMA_10678_folding [cell envelope] → r 1256 2 complex [cytoplasm] | several | - | - | -
r_1297_1_complex_formation | KLMA_10678_folding [cell envelope] → r 1297 1 complex [cytoplasm] | several | - | - | -
KLMA_10684 Signal peptidase | H2O [cytoplasm] + KLMA 10684 translocate 3 [cytoplasm] → KLMA_10684 [endoplasmic reticulum] + KLMA_10684_sp [endoplasmic reticulum] | several | - | - | -
KLMA_10684_export sp to cytosol | KLMA_10684_sp [endoplasmic reticulum] → KLMA 10684 sp [cytoplasm] | several | - | - | -
KLMA_10684_M9_Survaliancecplx formation of misfoled protein_Yos9p_Hrd1p_Hrd3p | 8 Ubiquitin for Transfer [cytoplasm] + KLMA_10684_M9_misf_G5 [endoplasmic reticulum] → 8 Ubiquitin [cytoplasm] + KLMA 10684 M9 misf G6 [cytoplasm] | several | - | - | -
KLMA 10684 M9 ERAD sec Dsk2p Rad23p Png1p Uba1p complex | KLMA 10684 M9 misf G6 [cytoplasm] → 6 N-acetyl-alpha-D-glucosamine 1-phosphate [cytoplasm] + 21 D-mannose [endoplasmic reticulum] + KLMA 10684 misfolding [cytoplasm] | several | - | - | -
KLMA 10684 M8 GNG G4 mature LDSV Arf1p Sec3p Sec5p Sec6p Sec8p Sec10p Sec15p Exo70p Exo84p Sec4p Chc1p Clc1p | H2O [cytoplasm] + GTP [cytoplasm] + KLMA 10684 M8 GNG G4 mature[Golgi] [Golgi] → H+ [cytoplasm] + phosphate [cytoplasm] + GDP [cytoplasm] + KLMA_10684_folding [cell envelope] | several | - | - | -
r_1333_2_complex_formation | KLMA_10684_folding [cell envelope] → r 1333 2 complex [cytoplasm] | several | - | - | -
r_1399_2_complex_formation | KLMA_10684_folding [cell envelope] → r 1399 2 complex [cytoplasm] | several | - | - | -
KLMA_10689_Post_translation_PSTB_sec_Get1_Get2_complex | KLMA 10689 translocate 2 [cytoplasm] → KLMA_10689 [endoplasmic reticulum] | several | - | - | -
KLMA_10689_GPI_G6_M9_Survaliancecplx formation of misfoled protein_Yos9p_Hrd1p_Hrd3p | 8 Ubiquitin for Transfer [cytoplasm] + KLMA_10689_GPI_G6_M9_misf_G5 [endoplasmic reticulum] → 8 Ubiquitin [cytoplasm] + KLMA 10689 GPI G6 M9 misf G6 [cytoplasm] | several | - | - | -
KLMA 10689 GPI G6 M9 ERAD sec Dsk2p Rad23p Png1p Uba1p complex | KLMA 10689 GPI G6 M9 misf G6 [cytoplasm] → 2 N-acetyl-alpha-D-glucosamine 1-phosphate [cytoplasm] + 7 D-mannose [endoplasmic reticulum] + KLMA 10689 misfolding [cytoplasm] | several | - | - | -
KLMA 10689 GPI G6 M8 GNG G4 mature LDSV Arf1p Sec3p Sec5p Sec6p Sec8p Sec10p Sec15p Exo70p Exo84p Sec4p Chc1p Clc1p | H2O [cytoplasm] + GTP [cytoplasm] + KLMA 10689 GPI G6 M8 GNG G4 mature[Golgi] [Golgi] → H+ [cytoplasm] + phosphate [cytoplasm] + GDP [cytoplasm] + KLMA_10689_folding [cell envelope] | several | - | - | -
r_1567_2_complex_formation | KLMA_10689_folding [cell envelope] → r 1567 2 complex [cytoplasm] | several | - | - | -
r_1627_2_complex_formation | KLMA_10689_folding [cell envelope] → r 1627 2 complex [cytoplasm] | several | - | - | -
r_1645_2_complex_formation | KLMA_10689_folding [cell envelope] → r 1645 2 complex [cytoplasm] | several | - | - | -
r_1652_2_complex_formation | KLMA_10689_folding [cell envelope] → r 1652 2 complex [cytoplasm] | several | - | - | -
r_1656_2_complex_formation | KLMA_10689_folding [cell envelope] → r 1656 2 complex [cytoplasm] | several | - | - | -
r_1680_2_complex_formation | KLMA_10689_folding [cell envelope] → r 1680 2 complex [cytoplasm] | several | - | - | -
Importing KLMA_10692 into m | KLMA 10692 peptide [cytoplasm] → KLMA 10692 peptide [mitochondrion] | several | - | - | -
export KLMA_10692 subunit from m | KLMA 10692 subunit [mitochondrion] → KLMA 10692 subunit [cytoplasm] | several | - | - | -
Importing KLMA_10695 into m | KLMA 10695 peptide [cytoplasm] → KLMA 10695 peptide [mitochondrion] | several | - | - | -
export KLMA_10695 subunit from m | KLMA 10695 subunit [mitochondrion] → KLMA 10695 subunit [cytoplasm] | several | - | - | -
KLMA_10707 Signal peptidase | H2O [cytoplasm] + KLMA 10707 translocate 3 [cytoplasm] → KLMA_10707 [endoplasmic reticulum] + KLMA_10707_sp [endoplasmic reticulum] | several | - | - | -
KLMA_10707_OG_EROG_Pmt2p_Pmt5p_Pmt1p_Pmt6p_Pmt4p_Pmt3p_complex ER O-glycosylation | dolichyl D-mannosyl phosphate [endoplasmic reticulum] + KLMA_10707 [endoplasmic reticulum] → dolichyl phosphate[endoplasmic reticulum] + KLMA_10707_OG_M1 [endoplasmic reticulum] | several | - | - | -
KLMA_10707_export sp to cytosol | KLMA_10707_sp [endoplasmic reticulum] → KLMA 10707 sp [cytoplasm] | several | - | - | -
KLMA 10707 OG M1 ERADM sec Sbh1p Sss1p Ssh1p Cdc48p Ubx2p Ufd1p Npl4p complex | 8 Ubiquitin for Transfer [cytoplasm] + KLMA_10707_OG_M1_misf_G5 [endoplasmic reticulum] → 8 Ubiquitin [cytoplasm] + KLMA 10707 OG M1 misf G6 [cytoplasm] | several | - | - | -
KLMA 10707 OG M1 ERAD sec Dsk2p Rad23p Png1p Uba1p complex | KLMA 10707 OG M1 misf G6 [cytoplasm] → D-mannose [endoplasmic reticulum] + KLMA 10707 misfolding [cytoplasm] | several | - | - | -
KLMA 10707 OG M1 GOG G2 mature GLER COPI formation Arf1p Gea1p Gea2p Rer1p Erd2p Cop1p Sec26p Sec27p Sec21p Ret2p Sec28p Ret3p | 2 H2O [cytoplasm] + 2 GTP [cytoplasm] + KLMA 10707 OG M1 GOG G2 mature[Golgi] [Golgi] → 2 H+ [cytoplasm] + 2 phosphate [cytoplasm] + 2 GDP [cytoplasm] + KLMA 10707 OG M1 GOG G2 mature COPI G1 [cytoplasm] | several | - | - | -
KLMA 10707 OG M1 GOG G2 mature GLER COPI uncoating and fission Rer1p Ret2p Cop1p Sec27p Sec21p Bet1p | KLMA 10707 OG M1 GOG G2 mature COPI G1 [cytoplasm] → KLMA_10707_mature [endoplasmic reticulum] | several | - | - | -
KLMA_10710 Signal peptidase | H2O [cytoplasm] + KLMA 10710 translocate 3 [cytoplasm] → KLMA_10710 [endoplasmic reticulum] + KLMA_10710_sp [endoplasmic reticulum] | several | - | - | -
KLMA_10710_export sp to cytosol | KLMA_10710_sp [endoplasmic reticulum] → KLMA 10710 sp [cytoplasm] | several | - | - | -
KLMA 10710 M9 ERADM sec Sbh1p Sss1p Ssh1p Cdc48p Ubx2p Ufd1p Npl4p complex | 8 Ubiquitin for Transfer [cytoplasm] + KLMA_10710_M9_misf_G5 [endoplasmic reticulum] → 8 Ubiquitin [cytoplasm] + KLMA 10710 M9 misf G6 [cytoplasm] | several | - | - | -
KLMA 10710 M9 ERAD sec Dsk2p Rad23p Png1p Uba1p complex | KLMA 10710 M9 misf G6 [cytoplasm] → 10 N-acetyl-alpha-D-glucosamine 1-phosphate [cytoplasm] + 35 D-mannose [endoplasmic reticulum] + KLMA 10710 misfolding [cytoplasm] | several | - | - | -
KLMA 10710 M8 GNG G4 mature GLER COPI formation Arf1p Gea1p Gea2p Rer1p Erd2p Cop1p Sec26p Sec27p Sec21p Ret2p Sec28p Ret3p | 2 H2O [cytoplasm] + 2 GTP [cytoplasm] + KLMA 10710 M8 GNG G4 mature[Golgi] [Golgi] → 2 H+ [cytoplasm] + 2 phosphate [cytoplasm] + 2 GDP [cytoplasm] + KLMA 10710 M8 GNG G4 mature COPI G1 [cytoplasm] | several | - | - | -
KLMA 10710 M8 GNG G4 mature GLER COPI uncoating and fission Rer1p Ret2p Cop1p Sec27p Sec21p Bet1p | KLMA 10710 M8 GNG G4 mature COPI G1 [cytoplasm] → KLMA_10710_mature [endoplasmic reticulum] | several | - | - | -
Importing KLMA_10712 into m | KLMA 10712 peptide [cytoplasm] → KLMA 10712 peptide [mitochondrion] | several | - | - | -
export KLMA_10712 subunit from m | KLMA 10712 subunit [mitochondrion] → KLMA 10712 subunit [cytoplasm] | several | - | - | -
KLMA_10717 Signal peptidase | H2O [cytoplasm] + KLMA 10717 translocate 3 [cytoplasm] → KLMA_10717 [endoplasmic reticulum] + KLMA_10717_sp [endoplasmic reticulum] | several | - | - | -
KLMA_10717_export sp to cytosol | KLMA_10717_sp [endoplasmic reticulum] → KLMA 10717 sp [cytoplasm] | several | - | - | -
KLMA_10717_Survaliancecplx formation of misfoled protein_Yos9p_Hrd1p_Hrd3p | 8 Ubiquitin for Transfer [cytoplasm] + KLMA_10717_misf_G5 [endoplasmic reticulum] → 8 Ubiquitin [cytoplasm] + KLMA 10717 misf G6 [cytoplasm] | several | - | - | -
KLMA 10717 mature LDSV Arf1p Sec3p Sec5p Sec6p Sec8p Sec10p Sec15p Exo70p Exo84p Sec4p Chc1p Clc1p | H2O [cytoplasm] + GTP [cytoplasm] + KLMA 10717 mature[Golgi] [Golgi] → H+ [cytoplasm] + phosphate [cytoplasm] + GDP [cytoplasm] + KLMA_10717_folding [cell envelope] | several | - | - | -
r_0177_9_complex_formation | KLMA_10717_folding [cell envelope] → r 0177 9 complex [cytoplasm] | several | - | - | -
KLMA_10739 Signal peptidase | H2O [cytoplasm] + KLMA 10739 translocate 3 [cytoplasm] → KLMA_10739 [endoplasmic reticulum] + KLMA_10739_sp [endoplasmic reticulum] | several | - | - | -
KLMA_10739_export sp to cytosol | KLMA_10739_sp [endoplasmic reticulum] → KLMA 10739 sp [cytoplasm] | several | - | - | -
KLMA_10739_Survaliancecplx formation of misfoled protein_Yos9p_Hrd1p_Hrd3p | 8 Ubiquitin for Transfer [cytoplasm] + KLMA_10739_misf_G5 [endoplasmic reticulum] → 8 Ubiquitin [cytoplasm] + KLMA 10739 misf G6 [cytoplasm] | several | - | - | -
Importing KLMA_10741 into n | KLMA 10741 peptide [cytoplasm] → KLMA 10741 peptide [nucleus] | several | - | - | -
export KLMA_10741 subunit from n | KLMA 10741 subunit [nucleus] → KLMA 10741 subunit [cytoplasm] | several | - | - | -
KLMA_10762 Signal peptidase | H2O [cytoplasm] + KLMA 10762 translocate 3 [cytoplasm] → KLMA_10762 [endoplasmic reticulum] + KLMA_10762_sp [endoplasmic reticulum] | several | - | - | -
KLMA_10762_export sp to cytosol | KLMA_10762_sp [endoplasmic reticulum] → KLMA 10762 sp [cytoplasm] | several | - | - | -
KLMA_10762_M9_Survaliancecplx formation of misfoled protein_Yos9p_Hrd1p_Hrd3p | 8 Ubiquitin for Transfer [cytoplasm] + KLMA_10762_M9_misf_G5 [endoplasmic reticulum] → 8 Ubiquitin [cytoplasm] + KLMA 10762 M9 misf G6 [cytoplasm] | several | - | - | -
KLMA 10762 M9 ERAD sec Dsk2p Rad23p Png1p Uba1p complex | KLMA 10762 M9 misf G6 [cytoplasm] → 4 N-acetyl-alpha-D-glucosamine 1-phosphate [cytoplasm] + 14 D-mannose [endoplasmic reticulum] + KLMA 10762 misfolding [cytoplasm] | several | - | - | -
KLMA 10762 M8 GNG G4 mature LDSV Arf1p Sec3p Sec5p Sec6p Sec8p Sec10p Sec15p Exo70p Exo84p Sec4p Chc1p Clc1p | H2O [cytoplasm] + GTP [cytoplasm] + KLMA 10762 M8 GNG G4 mature[Golgi] [Golgi] → H+ [cytoplasm] + phosphate [cytoplasm] + GDP [cytoplasm] + KLMA_10762_folding [cell envelope] | several | - | - | -
r_0924_1_fwd_complex_formation | KLMA_10762_folding [cell envelope] → r 0924 1 fwd complex [cytoplasm] | several | - | - | -
r_0924_1_rvs_complex_formation | KLMA_10762_folding [cell envelope] → r 0924 1 rvs complex [cytoplasm] | several | - | - | -
Importing KLMA_10772 into n | KLMA 10772 peptide [cytoplasm] → KLMA 10772 peptide [nucleus] | several | - | - | -
export KLMA_10772 subunit from n | KLMA 10772 subunit [nucleus] → KLMA 10772 subunit [cytoplasm] | several | - | - | -
KLMA_10782 Signal peptidase | H2O [cytoplasm] + KLMA 10782 translocate 3 [cytoplasm] → KLMA_10782 [endoplasmic reticulum] + KLMA_10782_sp [endoplasmic reticulum] | several | - | - | -
KLMA_10782_OG_EROG_Pmt2p_Pmt5p_Pmt1p_Pmt6p_Pmt4p_Pmt3p_complex ER O-glycosylation | 2 dolichyl D-mannosyl phosphate [endoplasmic reticulum] + KLMA_10782 [endoplasmic reticulum] → 2 dolichyl phosphate[endoplasmic reticulum] + KLMA_10782_OG_M1 [endoplasmic reticulum] | several | - | - | -
KLMA_10782_export sp to cytosol | KLMA_10782_sp [endoplasmic reticulum] → KLMA 10782 sp [cytoplasm] | several | - | - | -
KLMA_10782_OG_M1_Survaliancecplx formation of misfoled protein_Yos9p_Hrd1p_Hrd3p | 8 Ubiquitin for Transfer [cytoplasm] + KLMA_10782_OG_M1_misf_G5 [endoplasmic reticulum] → 8 Ubiquitin [cytoplasm] + KLMA 10782 OG M1 misf G6 [cytoplasm] | several | - | - | -
KLMA 10782 OG M1 ERAD sec Dsk2p Rad23p Png1p Uba1p complex | KLMA 10782 OG M1 misf G6 [cytoplasm] → 2 D-mannose [endoplasmic reticulum] + KLMA 10782 misfolding [cytoplasm] | several | - | - | -
KLMA 10782 OG M1 GOG G2 mature LDSV Arf1p Sec3p Sec5p Sec6p Sec8p Sec10p Sec15p Exo70p Exo84p Sec4p Chc1p Clc1p | H2O [cytoplasm] + GTP [cytoplasm] + KLMA 10782 OG M1 GOG G2 mature[Golgi] [Golgi] → H+ [cytoplasm] + phosphate [cytoplasm] + GDP [cytoplasm] + KLMA_10782_folding [cell envelope] | several | - | - | -
r_0394_complex_formation | KLMA_10782_folding [cell envelope] → r 0394 complex [cytoplasm] | several | - | - | -
r_0403_complex_formation | KLMA_10782_folding [cell envelope] → r 0403 complex [cytoplasm] | several | - | - | -
r_0409_complex_formation | KLMA_10782_folding [cell envelope] → r 0409 complex [cytoplasm] | several | - | - | -
KLMA_10787_Post_translation_PSTA_sec_BIP_NEFS_complex | 12 ATP [cytoplasm] + 12 H2O [cytoplasm] + KLMA 10787 translocate 3 [cytoplasm] → 12 H+ [cytoplasm] + 12 ADP [cytoplasm] + 12 phosphate [cytoplasm] + KLMA_10787 [endoplasmic reticulum] | several | - | - | -
KLMA_10787_DSB_OG_M1_M9_Survaliancecplx formation of misfoled protein_Yos9p_Hrd1p_Hrd3p | 8 Ubiquitin for Transfer [cytoplasm] + KLMA_10787_DSB_OG_M1_M9_misf_G5 [endoplasmic reticulum] → 8 Ubiquitin [cytoplasm] + KLMA 10787 DSB OG M1 M9 misf G6 [cytoplasm] | several | - | - | -
KLMA 10787 DSB OG M1 M9 ERAD sec Dsk2p Rad23p Png1p Uba1p complex | KLMA 10787 DSB OG M1 M9 misf G6 [cytoplasm] → 8 N-acetyl-alpha-D-glucosamine 1-phosphate [cytoplasm] + 30 D-mannose [endoplasmic reticulum] + KLMA 10787 misfolding [cytoplasm] | several | - | - | -
KLMA 10787 DSB OG M1 M8 GNG G4 GOG G2 mature transportFromGolgiToOthercompartment | KLMA 10787 DSB OG M1 M8 GNG G4 GOG G2 mature[Golgi] [Golgi] → KLMA 10787 folding [cytoplasm] | several | - | - | -
r_0560_complex_formation | KLMA 20243 folding [mitochondrion] + KLMA 10787 folding [cytoplasm] → r 0560 complex [cytoplasm] | several | - | - | -
KLMA_10788 Signal peptidase | H2O [cytoplasm] + KLMA 10788 translocate 3 [cytoplasm] → KLMA_10788 [endoplasmic reticulum] + KLMA_10788_sp [endoplasmic reticulum] | several | - | - | -
KLMA_10788_export sp to cytosol | KLMA_10788_sp [endoplasmic reticulum] → KLMA 10788 sp [cytoplasm] | several | - | - | -
KLMA_10788_Survaliancecplx formation of misfoled protein_Yos9p_Hrd1p_Hrd3p | 8 Ubiquitin for Transfer [cytoplasm] + KLMA_10788_misf_G5 [endoplasmic reticulum] → 8 Ubiquitin [cytoplasm] + KLMA 10788 misf G6 [cytoplasm] | several | - | - | -
KLMA 10788 mature LDSV Arf1p Sec3p Sec5p Sec6p Sec8p Sec10p Sec15p Exo70p Exo84p Sec4p Chc1p Clc1p | H2O [cytoplasm] + GTP [cytoplasm] + KLMA 10788 mature[Golgi] [Golgi] → H+ [cytoplasm] + phosphate [cytoplasm] + GDP [cytoplasm] + KLMA_10788_folding [cell envelope] | several | - | - | -
r_1709_complex_formation | KLMA_10788_folding [cell envelope] → r 1709 complex [cytoplasm] | several | - | - | -
KLMA_10789_Post_translation_PSTA_sec_BIP_NEFS_complex | 15 ATP [cytoplasm] + 15 H2O [cytoplasm] + KLMA 10789 translocate 3 [cytoplasm] → 15 H+ [cytoplasm] + 15 ADP [cytoplasm] + 15 phosphate [cytoplasm] + KLMA_10789 [endoplasmic reticulum] | several | - | - | -
KLMA_10789_Survaliancecplx formation of misfoled protein_Yos9p_Hrd1p_Hrd3p | 8 Ubiquitin for Transfer [cytoplasm] + KLMA_10789_misf_G5 [endoplasmic reticulum] → 8 Ubiquitin [cytoplasm] + KLMA 10789 misf G6 [cytoplasm] | several | - | - | -
KLMA 10789 mature LDSV Arf1p Sec3p Sec5p Sec6p Sec8p Sec10p Sec15p Exo70p Exo84p Sec4p Chc1p Clc1p | H2O [cytoplasm] + GTP [cytoplasm] + KLMA 10789 mature[Golgi] [Golgi] → H+ [cytoplasm] + phosphate [cytoplasm] + GDP [cytoplasm] + KLMA_10789_folding [cell envelope] | several | - | - | -
r_1415_6_fwd_complex_formation | KLMA_10789_folding [cell envelope] → r 1415 6 fwd complex [cytoplasm] | several | - | - | -
r_1415_6_rvs_complex_formation | KLMA_10789_folding [cell envelope] → r 1415 6 rvs complex [cytoplasm] | several | - | - | -
r_1425_3_fwd_complex_formation | KLMA_10789_folding [cell envelope] → r 1425 3 fwd complex [cytoplasm] | several | - | - | -
r_1425_3_rvs_complex_formation | KLMA_10789_folding [cell envelope] → r 1425 3 rvs complex [cytoplasm] | several | - | - | -
r_1435_6_fwd_complex_formation | KLMA_10789_folding [cell envelope] → r 1435 6 fwd complex [cytoplasm] | several | - | - | -
r_1435_6_rvs_complex_formation | KLMA_10789_folding [cell envelope] → r 1435 6 rvs complex [cytoplasm] | several | - | - | -
r_1436_6_fwd_complex_formation | KLMA_10789_folding [cell envelope] → r 1436 6 fwd complex [cytoplasm] | several | - | - | -
r_1436_6_rvs_complex_formation | KLMA_10789_folding [cell envelope] → r 1436 6 rvs complex [cytoplasm] | several | - | - | -
r_1441_6_fwd_complex_formation | KLMA_10789_folding [cell envelope] → r 1441 6 fwd complex [cytoplasm] | several | - | - | -
r_1441_6_rvs_complex_formation | KLMA_10789_folding [cell envelope] → r 1441 6 rvs complex [cytoplasm] | several | - | - | -
r_1451_4_fwd_complex_formation | KLMA_10789_folding [cell envelope] → r 1451 4 fwd complex [cytoplasm] | several | - | - | -
r_1451_4_rvs_complex_formation | KLMA_10789_folding [cell envelope] → r 1451 4 rvs complex [cytoplasm] | several | - | - | -
r_1452_3_fwd_complex_formation | KLMA_10789_folding [cell envelope] → r 1452 3 fwd complex [cytoplasm] | several | - | - | -
r_1452_3_rvs_complex_formation | KLMA_10789_folding [cell envelope] → r 1452 3 rvs complex [cytoplasm] | several | - | - | -
r_1453_4_fwd_complex_formation | KLMA_10789_folding [cell envelope] → r 1453 4 fwd complex [cytoplasm] | several | - | - | -
r_1453_4_rvs_complex_formation | KLMA_10789_folding [cell envelope] → r 1453 4 rvs complex [cytoplasm] | several | - | - | -
r_1454_2_fwd_complex_formation | KLMA_10789_folding [cell envelope] → r 1454 2 fwd complex [cytoplasm] | several | - | - | -
r_1454_2_rvs_complex_formation | KLMA_10789_folding [cell envelope] → r 1454 2 rvs complex [cytoplasm] | several | - | - | -
r_1455_3_fwd_complex_formation | KLMA_10789_folding [cell envelope] → r 1455 3 fwd complex [cytoplasm] | several | - | - | -
r_1455_3_rvs_complex_formation | KLMA_10789_folding [cell envelope] → r 1455 3 rvs complex [cytoplasm] | several | - | - | -
r_1456_2_fwd_complex_formation | KLMA_10789_folding [cell envelope] → r 1456 2 fwd complex [cytoplasm] | several | - | - | -
r_1456_2_rvs_complex_formation | KLMA_10789_folding [cell envelope] → r 1456 2 rvs complex [cytoplasm] | several | - | - | -
r_1457_3_fwd_complex_formation | KLMA_10789_folding [cell envelope] → r 1457 3 fwd complex [cytoplasm] | several | - | - | -
r_1457_3_rvs_complex_formation | KLMA_10789_folding [cell envelope] → r 1457 3 rvs complex [cytoplasm] | several | - | - | -
r_1458_4_fwd_complex_formation | KLMA_10789_folding [cell envelope] → r 1458 4 fwd complex [cytoplasm] | several | - | - | -
r_1458_4_rvs_complex_formation | KLMA_10789_folding [cell envelope] → r 1458 4 rvs complex [cytoplasm] | several | - | - | -
r_1459_6_fwd_complex_formation | KLMA_10789_folding [cell envelope] → r 1459 6 fwd complex [cytoplasm] | several | - | - | -
r_1459_6_rvs_complex_formation | KLMA_10789_folding [cell envelope] → r 1459 6 rvs complex [cytoplasm] | several | - | - | -
r_1460_7_fwd_complex_formation | KLMA_10789_folding [cell envelope] → r 1460 7 fwd complex [cytoplasm] | several | - | - | -
r_1460_7_rvs_complex_formation | KLMA_10789_folding [cell envelope] → r 1460 7 rvs complex [cytoplasm] | several | - | - | -
r_1461_2_fwd_complex_formation | KLMA_10789_folding [cell envelope] → r 1461 2 fwd complex [cytoplasm] | several | - | - | -
r_1461_2_rvs_complex_formation | KLMA_10789_folding [cell envelope] → r 1461 2 rvs complex [cytoplasm] | several | - | - | -
r_1464_5_fwd_complex_formation | KLMA_10789_folding [cell envelope] → r 1464 5 fwd complex [cytoplasm] | several | - | - | -
r_1464_5_rvs_complex_formation | KLMA_10789_folding [cell envelope] → r 1464 5 rvs complex [cytoplasm] | several | - | - | -
r_1465_4_fwd_complex_formation | KLMA_10789_folding [cell envelope] → r 1465 4 fwd complex [cytoplasm] | several | - | - | -
r_1465_4_rvs_complex_formation | KLMA_10789_folding [cell envelope] → r 1465 4 rvs complex [cytoplasm] | several | - | - | -
r_1467_3_fwd_complex_formation | KLMA_10789_folding [cell envelope] → r 1467 3 fwd complex [cytoplasm] | several | - | - | -
r_1467_3_rvs_complex_formation | KLMA_10789_folding [cell envelope] → r 1467 3 rvs complex [cytoplasm] | several | - | - | -
r_1468_4_fwd_complex_formation | KLMA_10789_folding [cell envelope] → r 1468 4 fwd complex [cytoplasm] | several | - | - | -
r_1468_4_rvs_complex_formation | KLMA_10789_folding [cell envelope] → r 1468 4 rvs complex [cytoplasm] | several | - | - | -
r_1469_4_fwd_complex_formation | KLMA_10789_folding [cell envelope] → r 1469 4 fwd complex [cytoplasm] | several | - | - | -
r_1469_4_rvs_complex_formation | KLMA_10789_folding [cell envelope] → r 1469 4 rvs complex [cytoplasm] | several | - | - | -
r_1471_6_fwd_complex_formation | KLMA_10789_folding [cell envelope] → r 1471 6 fwd complex [cytoplasm] | several | - | - | -
r_1471_6_rvs_complex_formation | KLMA_10789_folding [cell envelope] → r 1471 6 rvs complex [cytoplasm] | several | - | - | -
r_1472_6_fwd_complex_formation | KLMA_10789_folding [cell envelope] → r 1472 6 fwd complex [cytoplasm] | several | - | - | -
r_1472_6_rvs_complex_formation | KLMA_10789_folding [cell envelope] → r 1472 6 rvs complex [cytoplasm] | several | - | - | -
r_1473_4_fwd_complex_formation | KLMA_10789_folding [cell envelope] → r 1473 4 fwd complex [cytoplasm] | several | - | - | -
r_1473_4_rvs_complex_formation | KLMA_10789_folding [cell envelope] → r 1473 4 rvs complex [cytoplasm] | several | - | - | -
r_1474_4_fwd_complex_formation | KLMA_10789_folding [cell envelope] → r 1474 4 fwd complex [cytoplasm] | several | - | - | -
r_1474_4_rvs_complex_formation | KLMA_10789_folding [cell envelope] → r 1474 4 rvs complex [cytoplasm] | several | - | - | -
Importing KLMA_10794 into mm | KLMA 10794 peptide [cytoplasm] → KLMA_10794_peptide [mitochondrial membrane] | several | - | - | -
export KLMA_10794 subunit from mm | KLMA_10794_subunit [mitochondrial membrane] → KLMA 10794 subunit [cytoplasm] | several | - | - | -
Importing KLMA_10797 into m | KLMA 10797 peptide [cytoplasm] → KLMA 10797 peptide [mitochondrion] | several | - | - | -
export KLMA_10797 subunit from m | KLMA 10797 subunit [mitochondrion] → KLMA 10797 subunit [cytoplasm] | several | - | - | -
Importing KLMA_10804 into m | KLMA 10804 peptide [cytoplasm] → KLMA 10804 peptide [mitochondrion] | several | - | - | -
export KLMA_10804 subunit from m | KLMA 10804 subunit [mitochondrion] → KLMA 10804 subunit [cytoplasm] | several | - | - | -
Importing KLMA_10807 into m | KLMA 10807 peptide [cytoplasm] → KLMA 10807 peptide [mitochondrion] | several | - | - | -
export KLMA_10807 subunit from m | KLMA 10807 subunit [mitochondrion] → KLMA 10807 subunit [cytoplasm] | several | - | - | -
KLMA_10811 Signal peptidase | H2O [cytoplasm] + KLMA 10811 translocate 3 [cytoplasm] → KLMA_10811 [endoplasmic reticulum] + KLMA_10811_sp [endoplasmic reticulum] | several | - | - | -
KLMA_10811_export sp to cytosol | KLMA_10811_sp [endoplasmic reticulum] → KLMA 10811 sp [cytoplasm] | several | - | - | -
KLMA 10811 M9 ERADM sec Sbh1p Sss1p Ssh1p Cdc48p Ubx2p Ufd1p Npl4p complex | 8 Ubiquitin for Transfer [cytoplasm] + KLMA_10811_M9_misf_G5 [endoplasmic reticulum] → 8 Ubiquitin [cytoplasm] + KLMA 10811 M9 misf G6 [cytoplasm] | several | - | - | -
KLMA 10811 M9 ERAD sec Dsk2p Rad23p Png1p Uba1p complex | KLMA 10811 M9 misf G6 [cytoplasm] → 6 N-acetyl-alpha-D-glucosamine 1-phosphate [cytoplasm] + 21 D-mannose [endoplasmic reticulum] + KLMA 10811 misfolding [cytoplasm] | several | - | - | -
KLMA 10811 M8 GNG G4 mature GLER COPI formation Arf1p Gea1p Gea2p Rer1p Erd2p Cop1p Sec26p Sec27p Sec21p Ret2p Sec28p Ret3p | 2 H2O [cytoplasm] + 2 GTP [cytoplasm] + KLMA 10811 M8 GNG G4 mature[Golgi] [Golgi] → 2 H+ [cytoplasm] + 2 phosphate [cytoplasm] + 2 GDP [cytoplasm] + KLMA 10811 M8 GNG G4 mature COPI G1 [cytoplasm] | several | - | - | -
KLMA 10811 M8 GNG G4 mature GLER COPI uncoating and fission Rer1p Ret2p Cop1p Sec27p Sec21p Bet1p | KLMA 10811 M8 GNG G4 mature COPI G1 [cytoplasm] → KLMA_10811_mature [endoplasmic reticulum] | several | - | - | -
KLMA_10831 Signal peptidase | H2O [cytoplasm] + KLMA 10831 translocate 3 [cytoplasm] → KLMA_10831 [endoplasmic reticulum] + KLMA_10831_sp [endoplasmic reticulum] | several | - | - | -